Path2Models BMID000000140499: Vitamin B6 metabolism
Organism: Bacillus cereus (strain AH820)
15 reactions and 8 genes.
The model assigns no subsystems; reactions are grouped by the KEGG pathway of their KEGG reaction, so a group may be only a fragment of its pathway. Arrows are two-way because the pipeline did not curate directions.

1. ATP:pyridoxal 5'-phosphotransferase (MNXR4534_i), EC 2.7.1.35
   H(+) + pyridoxamine 5'-phosphate(1-) + ADP <-> ATP + pyridoxaminium(1+)  (intracellular)
   Genes: BCAH820_5508

2. pyridoxamine-5'-phosphate phosphohydrolase (MNXR3064_i), EC 3.1.3.74
   H2O + pyridoxamine 5'-phosphate(1-) <-> pyridoxaminium(1+) + phosphate  (intracellular)
   Genes: BCAH820_5508

3. ATP:pyridoxine 5'-phosphotransferase (MNXR4539_i), EC 2.7.1.-, 2.7.1.35
   H(+) + pyridoxine 5'-phosphate(2-) + ADP <-> ATP + pyridoxine  (intracellular)
   Genes: BCAH820_5508

4. pyridoxine-5'-phosphate phosphohydrolase (MNXR4141_i), EC 3.1.3.74
   H2O + pyridoxine 5'-phosphate(2-) <-> pyridoxine + phosphate  (intracellular)
   Genes: BCAH820_5508

5. R07406 (MNXR60406_i), EC 1.1.1.262
   2 H(+) + (2S)-2-amino-3-oxo-4-(phosphonatooxy)butanoate <-> 3-ammonio-2-oxopropyl phosphate(1-) + CO(2)  (intracellular)

6. pyridoxine 5'-phosphate synthase (MNXR8716_i), EC 2.6.99.2
   H(+) + 2 H2O + pyridoxine 5'-phosphate(2-) + phosphate <-> 3-ammonio-2-oxopropyl phosphate(1-) + 1-deoxy-D-xylulose 5-phosphate(2-)  (intracellular)

7. Pyridoxine 5-phosphate:oxygen oxidoreductase (MNXR4138_i), EC 1.4.3.5
   dioxygen + pyridoxine 5'-phosphate(2-) <-> pyridoxal 5'-phosphate + hydrogen peroxide  (intracellular)

8. Pyridoxal 5-phosphate synthase (MNXR60414_i), EC 4.3.3.6
   H(+) + pyridoxal 5'-phosphate + 3 H2O + L-glutamate + phosphate <-> D-ribulose 5-phosphate(2-) + L-glutamine zwitterion + D-glyceraldehyde 3-phosphate  (intracellular)
   Genes: BCAH820_0015 or BCAH820_0014

9. ATP:pyridoxal 5'-phosphotransferase (MNXR4538_i), EC 2.7.1.35
   H(+) + pyridoxal 5'-phosphate + ADP <-> ATP + pyridoxal  (intracellular)
   Genes: BCAH820_5508

10. pyridoxal-5'-phosphate phosphohydrolase (MNXR4543_i), EC 3.1.3.74
   pyridoxal + phosphate <-> pyridoxal 5'-phosphate + H2O  (intracellular)
   Genes: BCAH820_5508

11. O-Phospho-4-hydroxy-L-threonine phospho-lyase (adding water) (MNXR239_i), EC 4.2.3.1
   H2O + 4-(phosphonooxy)-L-threonine <-> 4-hydroxy-L-threonine + phosphate  (intracellular)
   Genes: BCAH820_2003

12. O-Phospho-4-hydroxy-L-threonine:2-oxoglutarate aminotransferase (MNXR32039_i), EC 2.6.1.52
   2-oxoglutarate + 4-(phosphonooxy)-L-threonine <-> (R)-3-hydroxy-2-oxo-4-(phosphonatoooxy)butanoate + L-glutamate  (intracellular)
   Genes: BCAH820_3299 or MetaCyc_GHSL_3312_MONOMER

13. 4-phospho-D-erythronate:NAD+ 2-oxidoreductase (MNXR4160_i), EC 1.1.1.290
   H(+) + NADH(2-) + (R)-3-hydroxy-2-oxo-4-(phosphonatoooxy)butanoate <-> 4-O-phosphonato-D-erythronate(3-) + NAD(+)  (intracellular)
   Genes: MetaCyc_GHSL_3311_MONOMER

14. D-erythrose 4-phosphate:NAD+ oxidoreductase (MNXR1822_i), EC 1.2.1.72
   H2O + D-erythrose 4-phosphate(2-) + NAD(+) <-> 2 H(+) + NADH(2-) + 4-O-phosphonato-D-erythronate(3-)  (intracellular)
   Genes: MetaCyc_GHSL_4711_MONOMER

15. NAD-dependent threonine 4-phosphate dehydrogenase (MNXR56517_i), EC 1.1.1.262
   2 H(+) + NADH(2-) + (2S)-2-amino-3-oxo-4-(phosphonatooxy)butanoate <-> 4-(phosphonooxy)-L-threonine + NAD(+)  (intracellular)